Nicotinate and nicotinamide metabolism in Saccharomyces cerevisiae S288C
Subsystem of The Consensus Genome-Scale Metabolic Model of Yeast (hongzhonglu/digital_cell_course), a genome-scale metabolic model of Saccharomyces cerevisiae S288C. It holds 13 reactions and 16 genes.

1. NAD diphosphatase (r_0764), EC 3.6.1.22
   H2O + NAD => AMP + 2 H+ + NMN  (peroxisome)
   Genes: NPY1
   KEGG R00103; MetaNetX MNXR101861

2. NAD kinase (r_0766), EC 2.7.1.23, 2.7.1.86
   ATP + NAD => ADP + H+ + NADP(+)  (mitochondrion)
   Genes: YEF1 or UTR1 or POS5
   Evidence: PMID 15978040
   KEGG R00104; MetaNetX MNXR101882

3. NAD nucleosidase nuclear (r_0767), EC 3.5.1.-
   H2O + NAD => ADP-ribose + H+ + nicotinamide  (nucleus)
   Genes: SIR2 or HST4 or HST1 or HST3 or HST2
   Evidence: PMID 17482543
   KEGG R00102; MetaNetX MNXR101888

4. NADH kinase (r_0771), EC 2.7.1.23, 2.7.1.86
   ATP + NADH => ADP + H+ + NADPH  (cytoplasm)
   Genes: YEF1 or UTR1
   Evidence: PMID 15978040
   KEGG R00105; MetaNetX MNXR106390

5. NADH kinase mitochondrial (r_0772), EC 2.7.1.23, 2.7.1.86
   ATP + NADH => ADP + H+ + NADPH  (mitochondrion)
   Genes: YEF1 or UTR1 or POS5
   Evidence: PMID 15978040
   KEGG R00105; MetaNetX MNXR106390

6. nicotinamidase (r_0781), EC 3.5.1.19
   H2O + nicotinamide => ammonium + nicotinate  (cytoplasm)
   Genes: PNC1
   KEGG R01268; MetaNetX MNXR101977

7. nicotinamide-nucleotide adenylyltransferase (r_0784), EC 2.7.7.1, 2.7.7.18
   ATP + H+ + NMN => diphosphate + NAD  (nucleus)
   Genes: NMA2 or NMA1
   Evidence: PMID 15078171
   KEGG R00137; MetaNetX MNXR95841

8. nicotinate-nucleotide diphosphorylase (carboxylating) (r_0786), EC 2.4.2.19
   2 H+ + PRPP + quinolinate => CO2 + diphosphate + nicotinic acid D-ribonucleotide  (cytoplasm)
   Genes: BNA6
   KEGG R03348; MetaNetX MNXR101980

9. nicotinate-nucleotide adenylyltransferase (r_0785), EC 2.7.7.1, 2.7.7.18
   ATP + H+ + nicotinic acid D-ribonucleotide => deamido-NAD(+) + diphosphate  (cytoplasm)
   Genes: NMA2 or NMA1
   Evidence: PMID 15078171
   KEGG R03005; MetaNetX MNXR101978

10. NAD synthase (r_0768), EC 6.3.5.1
   ATP + deamido-NAD(+) + H2O + L-glutamine => AMP + diphosphate + H+ + L-glutamate + NAD  (cytoplasm)
   Genes: QNS1
   Evidence: PMID 12771147
   KEGG R00257; MetaNetX MNXR97678

11. ribosylnicotinamide kinase (r_0983), EC 2.7.1.173, 2.7.1.22
   ATP + nicotinamide riboside => ADP + H+ + NMN  (cytoplasm)
   Genes: NRK1
   Evidence: PMID 15137942
   KEGG R02324; MetaNetX MNXR104069

12. nicotinamide-nucleotide adenylyltransferase (r_0783), EC 2.7.7.1, 2.7.7.18
   ATP + H+ + NMN => diphosphate + NAD  (cytoplasm)
   Genes: POF1 or NMA1
   Evidence: PMID 15078171
   KEGG R00137; MetaNetX MNXR95841

13. deamino-NAD diphosphatase (r_4759), EC 3.6.1.22
   H2O + deamido-NAD(+) => AMP + 2 H+ + nicotinic acid D-ribonucleotide  (peroxisome)
   Genes: NPY1
   KEGG R03004; MetaNetX MNXR190936
   Note: New rxns from databases curation (PR #304)

Genes: NPY1, YEF1, UTR1, POS5, SIR2, HST4, HST1, HST3, HST2, QNS1, PNC1, POF1, NMA1, NMA2, BNA6, NRK1